Folate Biosynthesis in Bacteroides thetaiotaomicron VPI-5482
Subsystem of modelJoint_HS_ALL_c400 (opencobra/cobratoolbox), a genome-scale metabolic model of Bacteroides thetaiotaomicron VPI-5482. It holds 11 reactions and 8 genes.

1. pabb
   HPchor + HPnh4 -> HP4adcho + HPh2o  (cytosol)
   Genes: HP0293

2. 4-aminobenzoate synthase
   HP4adcho -> HP4abz + HPh + HPpyr  (cytosol)
   Genes: HP0587

3. dihydropteroate synthase
   HP2ahhmp + HP4abz -> HPdhpt + HPh2o  (cytosol)
   Genes: HP1232

4. dihydrofolate synthase
   HPatp + HPdhpt + HPglu-L -> HPadp + HPdhf + HPh + HPpi  (cytosol)
   Genes: HP1545

5. dihydrofolate reductase (irreversible)
   HPdhf + HPh + HPnadph -> HPnadp + HPthf  (cytosol)

6. Dihydroneopterin monophosphate dephosphorylase
   HPdhpmp + HPh2o -> HPdhnpt + HPpi  (cytosol)
   Genes: HP1228

7. dihydroneopterin aldolase
   HPdhnpt -> HP2ahhmp + HPgcald + HPh  (cytosol)
   Genes: HP1510

8. 2-amino-4-hydroxy-6-hydroxymethyldihydropteridine diphosphokinase
   HP2ahhmp + HPatp -> HP2ahhmd + HPamp + HPh  (cytosol)
   Genes: HP1036

9. dihydropteroate synthase
   HP2ahhmd + HP4abz -> HPdhpt + HPppi  (cytosol)
   Genes: HP1232

10. Dihydroneopterin triphosphate pyrophosphatase
   HPahdt + HPh2o -> HPdhpmp + HPh + HPppi  (cytosol)
   Genes: HP1228

11. GTP cyclohydrolase I
   HPgtp + HPh2o -> HPahdt + HPfor + HPh  (cytosol)
   Genes: HP0928

Genes: HP0587, HP1545, HP1510, HP1232, HP1228, HP0928, HP1036, HP0293